phosphatidylcholine acyl editing in an organism or community that the file does not name
Subsystem of output_pathwaytools_HS (PaulineGHG/aucomana), a genome-scale metabolic model of an organism or community that the file does not name. It holds 3 reactions and 4 genes.

reaction | equation | compartment | EC | gene rule | PMID
phospholipase A1 | a phosphatidylcholine + H2O -> a 2-acyl-sn-glycero-3-phosphocholine + a fatty acid + H+ | cytosol | - | CP000802_1_4045 | -
phospholipase, patatin family | a phosphatidylcholine + H2O -> a 1-acyl-sn-glycero-3-phosphocholine + a fatty acid + H+ | cytosol | - | (CP000802_1_4610) or (CP000802_1_1336) or (CP000802_1_4045) | -
long-chain-fatty-acid--CoA ligase | a long-chain fatty acid + coenzyme A + ATP -> a long-chain fatty acyl-CoA + diphosphate + AMP | cytosol | - | CP000802_1_1885 | -

Genes: CP000802_1_4045, CP000802_1_4610, CP000802_1_1336, CP000802_1_1885